Cardiolipin Biosynthesis CL(11:0/12:0/17:0/21:0) (PW184808)

Organism: Homo sapiens
Category: Metabolic

Summary:
Cardiolipin (CL) is an important component of the inner mitochondrial membrane where it constitutes about 20% of the total lipid composition. It is essential for the optimal function of numerous enzymes that are involved in mitochondrial energy metabolism (Wikipedia). Cardiolipin biosynthesis occurs mainly in the mitochondria, but there also exists an alternative synthesis route for CDP-diacylglycerol that takes place in the endoplasmic reticulum. This second route may supplement this pathway. All membrane-localized enzymes are coloured dark green in the image. First, dihydroxyacetone phosphate (or glycerone phosphate) from glycolysis is used by the cytosolic enzyme glycerol-3-phosphate dehydrogenase [NAD(+)] to synthesize sn-glycerol 3-phosphate. Second, the mitochondrial outer membrane enzyme glycerol-3-phosphate acyltransferase esterifies an acyl-group to the sn-1 position of sn-glycerol 3-phosphate to form 1-acyl-sn-glycerol 3-phosphate (lysophosphatidic acid or LPA). Third, the enzyme 1-acyl-sn-glycerol-3-phosphate acyltransferase converts LPA into phosphatidic acid (PA or 1,2-diacyl-sn-glycerol 3-phosphate) by esterifying an acyl-group to the sn-2 position of the glycerol backbone. PA is then transferred to the inner mitochondrial membrane to continue cardiolipin synthesis. Fourth, magnesium-dependent phosphatidate cytidylyltransferase catalyzes the conversion of PA into CDP-diacylglycerol. Fifth, CDP-diacylglycerol--glycerol-3-phosphate 3-phosphatidyltransferase synthesizes phosphatidylglycerophosphate (PGP). Sixth, phosphatidylglycerophosphatase and protein-tyrosine phosphatase dephosphorylates PGP to form phosphatidylglycerol (PG). Last, cardiolipin synthase catalyzes the synthesis of cardiolipin by transferring a phosphatidyl group from a second CDP-diacylglycerol to PG. It requires a divalent metal cation cofactor.

References:
PMID 16678169, PMID 21173190, PMID 22409430, PMID 18238778, PMID 16460752